867_or_mb1_mdr_rdr_dp_mb2_lib_bz_fix (JorgeAEP/JorgeEspejel_MasterThesis): Valine, leucine and isoleucine degradation
Organism: an organism or community that the file does not name
10 reactions and 10 genes.
The model file names no subsystems; reactions are grouped by the subsystem or pathway that their identifiers have in BiGG, VMH, KEGG or MetaCyc, so a group may be only a fragment of its pathway.

- Trans-2-Methylbut-2-enoyl-CoA + H2O -> (S)-3-Hydroxy-2-methylbutyryl-CoA in the cytosol. 2 Methylprop 2 enoyl CoA  2 Methylbut 2 enoyl CoA (EC 4.2.1.17), encoded by NKCLLO_02904.
- (S)-3-Hydroxy-2-methylbutyryl-CoA + NAD+ <-> 2-Methyl-3-acetoacetyl-CoA + H+ + NADH in the cytosol. 3 hydroxyacyl CoA dehydrogenase  2 Methylacetoacetyl CoA (EC 1.1.1.178, 1.1.1.35), encoded by NKCLLO_00035 or NKCLLO_01634.
- 2-Methyl-3-acetoacetyl-CoA + CoA -> Acetyl-CoA + Propanoyl-CoA in the cytosol. 2-Methylacetyl-CoA thiolase (EC 2.3.1.16, 2.3.1.9), encoded by NKCLLO_01635.
- 3-Methylbut-2-enoyl-CoA + ATP + Bicarbonate -> 3-Methylglutaconyl-CoA + ADP + H+ + Phosphate in the cytosol. Methylcrotonoyl-CoA carboxylase (EC 6.4.1.4), encoded by NKCLLO_04399.
- 3-Methylglutaconyl-CoA + H2O <-> Hydroxymethylglutaryl CoA in the cytosol. Methylglutaconyl-CoA hydratase (EC 4.2.1.18), encoded by NKCLLO_02618.
- 4-Methyl-2-oxopentanoate + CoA + NAD+ <-> CO2 + Isovaleryl-CoA + NADH in the cytosol. 2-oxoisovalerate dehydrogenase (acylating; 4-methyl-2-oxopentaoate) (EC 1.2.1.25), encoded by NKCLLO_01149 or (NKCLLO_00065 and NKCLLO_01811) or (NKCLLO_00065 and NKCLLO_01403 and NKCLLO_01811).
- 3-Methyl-2-oxobutanoate + CoA + NAD+ -> CO2 + Isobutyryl-CoA + NADH in the cytosol. 2-oxoisovalerate dehydrogenase (acylating; 3-methyl-2-oxobutanoate) (EC 1.2.1.25), encoded by NKCLLO_01149 or (NKCLLO_00065 and NKCLLO_01811) or (NKCLLO_00065 and NKCLLO_01403 and NKCLLO_01811).
- FAD + Isobutyryl-CoA <-> FADH2 + 2-Methylprop-2-enoyl-CoA in the cytosol. R02661, no gene assigned.
- 2-Methylprop-2-enoyl-CoA + H2O -> (S)-3-Hydroxyisobutyryl-CoA in the cytosol. 3-hydroxyacyl-CoA dehydratase (3-hydroxyisobutyryl-CoA) (mitochondria) (EC 4.2.1.17), no gene assigned.
- (S)-3-Methyl-2-oxopentanoate + CoA + NAD+ -> 2-Methylbutanoyl-CoA + CO2 + NADH in the cytosol. 2-oxoisovalerate dehydrogenase (acylating; 3-methyl-2-oxopentanoate) (EC 1.2.1.25), encoded by NKCLLO_01149 or (NKCLLO_00065 and NKCLLO_01811) or (NKCLLO_00065 and NKCLLO_01403 and NKCLLO_01811).